AGORA 1.03 Comamonas testosteroni CNB-2: Ubiquinone and other terpenoid-quinone biosynthesis
Organism: Comamonas testosteroni CNB-2
16 reactions and 13 genes.

1. oxidoreductase
   2-Octaprenyl-3-methyl-6-methoxy-1,4-benzoquinone + NADPH + O2 -> H2O + NADP+ + 2-Octaprenyl-3-methyl-5-hydroxy-6-methoxy-1,4-benzoquinone  (cytosol)
   Genes: g.2973.peg.3538

2. S-adenosylmethione:2-demthylmenaquinole methyltransferase (menaquinone 8), EC 2.1.1.163
   2-Demethylmenaquinol 8 + S-Adenosyl-L-methionine -> S-Adenosyl-L-homocysteine + H+ + Menaquinol 8  (cytosol)
   Genes: 688245.4.peg.923

3. S-adenosylmethione:2-demthylmenaquinone methyltransferase (menaquinone 8)
   2-Demethylmenaquinone 8 + S-Adenosyl-L-methionine <-> S-Adenosyl-L-homocysteine + H+ + Menaquinone 8  (cytosol)
   Genes: g.2973.peg.4600

4. 2-heptaprenyl-1,4-naphthoquinone methyltransferase (EC 2.1.1.163)
   S-Adenosyl-L-methionine + Demethylphylloquinone <-> S-Adenosyl-L-homocysteine + H+ + phylloquinone  (cytosol)
   Genes: g.2973.peg.4600

5. 1,4-dihydroxy-2-naphthoyl-CoA synthase
   H+ + O-Succinylbenzoyl-CoA -> 1,4-Dihydroxy-2-naphthoyl-CoA + H2O  (cytosol)
   Genes: g.2973.peg.4799 or g.2973.peg.1696 or g.2973.peg.1838 or g.2973.peg.2944 or g.2973.peg.81

6. Hydroxybenzoate octaprenyltransferase, EC 2.5.1.39
   4-hydroxybenzoate + all-trans-Octaprenyl diphosphate -> 3-Octaprenyl-4-hydroxybenzoate + Diphosphate  (cytosol)
   Genes: 688245.4.peg.4685

7. R04987
   2-Octaprenylphenol + H+ + NADPH + O2 -> 2-Octaprenyl-6-hydroxyphenol + H2O + NADP+  (cytosol)
   Genes: g.2973.peg.4311

8. 2-octaprenyl-6-hydroxyphenol methylase, EC 2.1.1.222
   2-Octaprenyl-6-hydroxyphenol + S-Adenosyl-L-methionine -> 2-Octaprenyl-6-methoxyphenol + S-Adenosyl-L-homocysteine + H+  (cytosol)
   Genes: 688245.4.peg.1584

9. 2-octaprenyl-6-methoxyphenol hydroxylase (anaerobic)
   2-Octaprenyl-6-methoxyphenol + 2 ATP + 3 H2O + NAD+ -> 2-Octaprenyl-6-methoxy-1,4-benzoquinol + 2 ADP + 3 H+ + NADH + 2 phosphate  (cytosol)

10. 2-Octaprenyl-6-methoxy-benzoquinol methylase, EC 2.1.1.201
   2-Octaprenyl-6-methoxy-1,4-benzoquinol + S-Adenosyl-L-methionine -> 2-Octaprenyl-3-methyl-6-methoxy- 1,4-benzoquinol + S-Adenosyl-L-homocysteine + H+  (cytosol)
   Genes: 688245.4.peg.923

11. 2-Octaprenyl-3-methyl-6-methoxy-1,4-benzoquinol hydroxylase
   2-Octaprenyl-3-methyl-6-methoxy- 1,4-benzoquinol + 0.5 O2 -> 2-Octaprenyl-3-methyl-5-hydroxy-6-methoxy-1,4-benzoquinol  (cytosol)
   Genes: 688245.4.peg.4277

12. 3-Dimethylubiquinonol 3-methyltransferase, EC 2.1.1.64
   2-Octaprenyl-3-methyl-5-hydroxy-6-methoxy-1,4-benzoquinol + S-Adenosyl-L-methionine -> S-Adenosyl-L-homocysteine + H+ + Ubiquinol-8  (cytosol)
   Genes: 688245.4.peg.1584

13. 2-Octaprenyl-3-methyl-6-methoxy-1,4-benzoquinol hydroxylase (anaerobic)
   2-Octaprenyl-3-methyl-6-methoxy- 1,4-benzoquinol + 2 ATP + 3 H2O + NAD+ -> 2-Octaprenyl-3-methyl-5-hydroxy-6-methoxy-1,4-benzoquinol + 2 ADP + 3 H+ + NADH + 2 phosphate  (cytosol)

14. naphthoate synthase, EC 4.1.3.36
   O-Succinylbenzoyl-CoA -> CoA + 1,4-Dihydroxy-2-naphthoate  (cytosol)
   Genes: g.2973.peg.1838 or g.2973.peg.2944 or g.2973.peg.81 or g.2973.peg.4799 or g.2973.peg.1696

15. 2-Octaprenylphenol hydroxylase
   2-Octaprenylphenol + 0.5 O2 -> 2-Octaprenyl-6-hydroxyphenol  (cytosol)
   Genes: 688245.4.peg.926

16. 2-Octaprenylphenol hydroxylase (anaerobic)
   2-Octaprenylphenol + 2 ATP + 3 H2O + NAD+ -> 2-Octaprenyl-6-hydroxyphenol + 2 ADP + 3 H+ + NADH + 2 phosphate  (cytosol)